One subsystem of AGORA2 Staphylococcus aureus subsp aureus EMRSA16, a genome-scale metabolic model of Staphylococcus aureus subsp aureus EMRSA16, version 2.01: 13 reactions and 12 genes.

- D-ribulose 5-phosphate(2-) → 3,4-dihydroxy-2-butanone 4-phosphate + Formate + H+ in the cytosol. 3,4-Dihydroxy-2-butanone-4-phosphate synthase (EC 4.1.99.12), encoded by 585154.3.1796_6.peg.
- 4-(1-D-Ribitylamino)-5-aminouracil + 3,4-dihydroxy-2-butanone 4-phosphate → 6,7-Dimethyl-8-(1-D-ribityl)lumazine + 2 H2O + phosphate in the cytosol. riboflavin synthase (EC 2.5.1.9), encoded by 585154.3.1795_8.peg.
- 2 6,7-Dimethyl-8-(1-D-ribityl)lumazine → 4-(1-D-Ribitylamino)-5-aminouracil + Riboflavin in the cytosol. riboflavin synthase (EC 2.5.1.9), encoded by 585154.3.1797_10.peg.
- ATP + Riboflavin → ADP + FMN + H+ in the cytosol. Riboflavin Kinase (EC 2.7.1.26), encoded by 585154.3.1502_19_17.peg.
- ATP + FMN + H+ → FAD + Diphosphate in the cytosol. FMN Adenylyltransferase (EC 2.7.7.2), encoded by 585154.3.1502_19_17.peg.
- 2,5-Diamino-6-(ribosylamino)-4-(3H)-pyrimidinone 5-phosphate + H2O + H+ → 5-Amino-6-(5-phosphoribosylamino)uracil + Ammonium in the cytosol. diaminohydroxyphosphoribosylaminopryrimidine deaminase (25drapp) (EC 3.5.4.26), encoded by 585154.3.1798_2_5.peg.
- 5-Amino-6-(5-phosphoribosylamino)uracil + H+ + NADPH → 5-Amino-6-(5-phosphoribitylamino)uracil + NADP+ in the cytosol. 5-amino-6-(5-phosphoribosylamino)uracil reductase (EC 1.1.1.193), encoded by 585154.3.1798_2_5.peg.
- 5-Amino-6-(5-phosphoribitylamino)uracil + H2O → 4-(1-D-Ribitylamino)-5-aminouracil + phosphate in the cytosol. pyrimidine phosphatase (EC 3.1.3.-), encoded by 585154.3.880.peg.
- 4 Fe2+ + 4 H+ + O2 → 4 Fe3+ + 2 H2O in the cytosol. Ferroxidase (EC 1.16.3.1), encoded by SIAG_RS15600.
- GTP + 3 H2O → 2,5-Diamino-6-hydroxy-4-(5-phosphoribosylamino)-pyrimidine + Formate + 2 H+ + Diphosphate in the cytosol. GTP cyclohydrolase II (EC 3.5.4.25), encoded by 585154.3.1796_6.peg.
- 2,5-Diamino-6-hydroxy-4-(5-phosphoribosylamino)-pyrimidine + H2O + H+ → 5-Amino-6-(5-phosphoribosylamino)uracil + Ammonium in the cytosol. diaminohydroxyphosphoribosylaminopyrimidine deaminase (EC 3.5.4.26), encoded by SIAG_RS13620 and SIAG_RS13620.
- ATP + GTP → AMP + Guanosine 3-diphosphate 5-triphosphate + H+ in the cytosol. GTP diphosphokinase (EC 2.7.6.5), encoded by SIAG_RS12975 or (SIAG_RS17365 or SIAG_RS09510).
- H2O + NMN → phosphate + N-Ribosylnicotinamide in the cytosol. 5-Nucleotidase (dTMP) (EC 3.1.3.35, 3.1.3.5, 3.1.3.89), encoded by SIAG_RS18510.

Genes: 585154.3.1798_2_5.peg, 585154.3.1796_6.peg, SIAG_RS13620, SIAG_RS15600, 585154.3.1502_19_17.peg, SIAG_RS12975, SIAG_RS17365, SIAG_RS09510, SIAG_RS18510, 585154.3.880.peg, 585154.3.1795_8.peg, 585154.3.1797_10.peg

Subsystem: Vitamin B2 metabolism